Enterobacter-Hormaechei (paromita98/RECONSTRUCTION-OF-GENOME-SCALE-METABOLIC-MODEL): 2,4-dinitrotoluene degradation
Organism: Enterobacter hormaechei
3 reactions and 6 genes.

1. 2-Methyl-3-oxopropanoate:NAD+ oxidoreductase (CoA-propanoylating), EC 1.2.1.27
   NAD + CoA + 3-Oxo-2-methylpropanoate => CO2 + NADH + Propionyl-CoA  (cytosol)
   Genes: NZ_CP035385_1_1187028_1185559 or NZ_CP035385_1_2208877_2210373 or NZ_CP035385_1_2261572_2263008 or NZ_CP035385_1_3870238_3868739 or NZ_CP035385_1_4301117_4299681 or NZ_CP035385_1_590635_589244
   KEGG R00922; MetaNetX MNXR101662

2. 3-Oxopropanoate:NAD+ oxidoreductase (decarboxylating, CoA-acetylating), EC 1.2.1.27
   H2O + NAD + CoA + 3-Oxo-2-methylpropanoate => H+ + NADH + H2CO3 + Propionyl-CoA  (cytosol)
   Genes: NZ_CP035385_1_1187028_1185559 or NZ_CP035385_1_2208877_2210373 or NZ_CP035385_1_2261572_2263008 or NZ_CP035385_1_3870238_3868739 or NZ_CP035385_1_4301117_4299681 or NZ_CP035385_1_590635_589244

3. (S)-Methylmalonate semialdehyde:NAD+ oxidoreductase (CoA-propanoylating), EC 1.2.1.27
   NAD + CoA + (2S)-2-methyl-3-oxopropanoate => CO2 + NADH + Propionyl-CoA  (cytosol)
   Genes: NZ_CP035385_1_1187028_1185559 or NZ_CP035385_1_2208877_2210373 or NZ_CP035385_1_2261572_2263008 or NZ_CP035385_1_3870238_3868739 or NZ_CP035385_1_4301117_4299681 or NZ_CP035385_1_590635_589244

Genes: NZ_CP035385_1_1187028_1185559, NZ_CP035385_1_2208877_2210373, NZ_CP035385_1_2261572_2263008, NZ_CP035385_1_3870238_3868739, NZ_CP035385_1_4301117_4299681, NZ_CP035385_1_590635_589244